adenosylcobalamin salvage from cobalamin in an organism or community that the file does not name
Subsystem of SGB_006 (petemeng/metagenomics-best-practices), a genome-scale metabolic model of an organism or community that the file does not name. It holds 5 reactions and 1 gene.

1. ATP:cobinamide Cobeta-adenosyltransferase (rxn05029_c0), EC 2.5.1.17
   ATP + Cobinamide <-> Triphosphate + Adenosyl cobinamide  (cytosol)
   Genes: SGB_006__k141_56342_4

2. ATP:cob(I)yrinic acid-a,c-diamide Cobeta-adenosyltransferase (rxn03535_c0), EC 2.5.1.17
   ATP + Cob(I)yrinate diamide <-> Triphosphate + Adenosyl cobyrinate diamide  (cytosol)
   Genes: SGB_006__k141_56342_4

3. ATP:cob(I)alamin Co-beta-adenosyltransferase (rxn08194_c0), EC 2.5.1.17
   ATP + Cbl <-> Triphosphate + Calomide  (cytosol)
   Genes: SGB_006__k141_56342_4

4. cob(I)alamin adenosyltransferase (rxn10091_c0), EC 2.5.1.17
   H2O + ATP + Cbl -> PPi + Phosphate + H+ + Calomide  (cytosol)
   Genes: SGB_006__k141_56342_4

5. cob(II)yrinic acid-a,c-diamide:FMN oxidoreductase (rxn11650_c0), EC 2.5.1.17
   FMNH2 + 2 Cob(II)yrinate diamide <-> 3 H+ + FMN + 2 Cob(I)yrinate diamide  (cytosol)
   Genes: SGB_006__k141_56342_4